Nucleotide metabolism - Candidatus Blochmanniella vafra
KEGG pathway bva01232
Organism: Candidatus Blochmanniella vafra (Prokaryotes > Bacteria > Enterobacteria > Blochmanniella)
Derived from the reference map by orthology, which does not show that the pathway is active here.
Class: Pathway map

[Deoxyribonucleotide biosynthesis, ADP/GDP/CDP/UDP => dATP/dGTP/dCTP/dUTP (module M00053, complete in this genome)]
1) ADP => dADP. dADP + Thioredoxin disulfide + H2O <=> Thioredoxin + ADP (R02017, EC 1.17.4.1). Catalysed by ribonucleoside-diphosphate reductase alpha chain: nrdA (BVAF_479); ribonucleoside-diphosphate reductase beta chain: nrdB (BVAF_480).
2) dADP <=> dATP. ATP + dADP <=> ADP + dATP (R01137, EC 2.7.4.6). Catalysed by nucleoside-diphosphate kinase: ndk (BVAF_535).
3) New starting compound: GDP => dGDP. dGDP + Thioredoxin disulfide + H2O <=> GDP + Thioredoxin (R02019, EC 1.17.4.1). Catalysed by ribonucleoside-diphosphate reductase alpha chain: nrdA; ribonucleoside-diphosphate reductase beta chain: nrdB.
4) dGDP <=> dGTP. ATP + dGDP <=> ADP + dGTP (R01857, EC 2.7.4.6). Catalysed by nucleoside-diphosphate kinase: ndk.
5) New starting compound: CDP => dCDP. dCDP + Thioredoxin disulfide + H2O <=> Thioredoxin + CDP (R02024, EC 1.17.4.1). Catalysed by ribonucleoside-diphosphate reductase alpha chain: nrdA; ribonucleoside-diphosphate reductase beta chain: nrdB.
6) dCDP <=> dCTP. ATP + dCDP <=> ADP + dCTP (R02326, EC 2.7.4.6). Catalysed by nucleoside-diphosphate kinase: ndk.
7) New starting compound: UDP <=> dUDP. dUDP + Thioredoxin disulfide + H2O <=> Thioredoxin + UDP (R02018, EC 1.17.4.1). Catalysed by ribonucleoside-diphosphate reductase alpha chain: nrdA; ribonucleoside-diphosphate reductase beta chain: nrdB.
8) dUDP <=> dUTP. ATP + dUDP <=> ADP + dUTP (R02331, EC 2.7.4.6). Catalysed by nucleoside-diphosphate kinase: ndk.

[Guanine ribonucleotide biosynthesis, IMP => GDP,GTP (module M00050, complete in this genome)]
1) IMP => Xanthosine 5'-phosphate. IMP + NAD+ + H2O <=> Xanthosine 5'-phosphate + NADH + H+ (R01130, EC 1.1.1.205). Catalysed by IMP dehydrogenase: guaB (BVAF_529).
2) Xanthosine 5'-phosphate => GMP. ATP + Xanthosine 5'-phosphate + Ammonia <=> AMP + Diphosphate + GMP (R01230, EC 6.3.5.2). Catalysed by GMP synthase (glutamine-hydrolysing): guaA (BVAF_528). Alternatively: ATP + Xanthosine 5'-phosphate + L-Glutamine + H2O <=> AMP + Diphosphate + GMP + L-Glutamate (R01231, EC 6.3.5.2). Catalysed by GMP synthase (glutamine-hydrolysing): guaA.
3) GMP <=> GDP. ATP + GMP <=> ADP + GDP (R00332, EC 2.7.4.8). Catalysed by guanylate kinase: gmk (BVAF_618).
4) GDP <=> GTP. ATP + GDP <=> ADP + GTP (R00330, EC 2.7.4.6). Catalysed by nucleoside-diphosphate kinase: ndk.

[Pyrimidine ribonucleotide biosynthesis, UMP => UDP/UTP,CDP/CTP (module M00052, complete in this genome)]
1) UMP <=> UDP. ATP + UMP <=> ADP + UDP (R00158, EC 2.7.4.22). Catalysed by uridylate kinase: pyrH (BVAF_276).
2) UDP <=> UTP. ATP + UDP <=> ADP + UTP (R00156, EC 2.7.4.6). Catalysed by nucleoside-diphosphate kinase: ndk.
3) UTP => CTP. ATP + UTP + Ammonia <=> ADP + Orthophosphate + CTP (R00571, EC 6.3.4.2). Catalysed by CTP synthase: pyrG (BVAF_157). Alternatively: ATP + UTP + L-Glutamine + H2O <=> ADP + Orthophosphate + CTP + L-Glutamate (R00573, EC 6.3.4.2). Catalysed by CTP synthase: pyrG.
4) CTP <=> CDP. ATP + CDP <=> ADP + CTP (R00570, EC 2.7.4.6). Catalysed by nucleoside-diphosphate kinase: ndk.

[Adenine ribonucleotide biosynthesis, IMP => ADP,ATP (module M00049, complete in this genome)]
1) IMP => N6-(1,2-Dicarboxyethyl)-AMP. GTP + IMP + L-Aspartate <=> GDP + Orthophosphate + N6-(1,2-Dicarboxyethyl)-AMP (R01135, EC 6.3.4.4). Catalysed by adenylosuccinate synthase: purA (BVAF_083).
2) N6-(1,2-Dicarboxyethyl)-AMP => AMP. N6-(1,2-Dicarboxyethyl)-AMP <=> Fumarate + AMP (R01083, EC 4.3.2.2). Catalysed by adenylosuccinate lyase: purB (BVAF_396).
3) AMP <=> ADP. ATP + AMP <=> 2 ADP (R00127, EC 2.7.4.3). Catalysed by adenylate kinase: adk (BVAF_305).
4) ADP <=> ATP. ATP + NDP <=> ADP + Nucleoside triphosphate (R00331, EC 2.7.4.6). Catalysed by nucleoside-diphosphate kinase: ndk.

[Pyrimidine deoxyribonucleotide biosynthesis, UDP => dTTP (module M00938, partly present)]
1) UDP <=> dUDP. Reaction R02018 (nrdA, nrdB), as in step 7 of module M00053.
2) dUDP <=> dUTP. Reaction R02331 (ndk), as in step 8 of module M00053.
3) dUTP => dUMP. dUTP + H2O <=> dUMP + Diphosphate (R02100, EC 3.6.1.23). Catalysed by dUTP diphosphatase: dut (BVAF_615).
4) dUMP => dTMP. Reaction R02101 or R06613. No gene is listed for this step.
5) dTMP => dTDP. ATP + dTMP <=> ADP + dTDP (R02094, EC 2.7.4.9). Catalysed by dTMP kinase: tmk (BVAF_404).
6) dTDP <=> dTTP. ATP + dTDP <=> ADP + dTTP (R02093, EC 2.7.4.6). Catalysed by nucleoside-diphosphate kinase: ndk.

[Further reactions]
Adenine <=> AMP. AMP + Diphosphate <=> Adenine + 5-Phospho-alpha-D-ribose 1-diphosphate (R00190, EC 2.4.2.7). Catalysed by adenine phosphoribosyltransferase: apt (BVAF_303).
dGMP <=> dGDP. ATP + dGMP <=> ADP + dGDP (R02090, EC 2.7.4.8). Catalysed by guanylate kinase: gmk.
Uracil => UMP. UMP + Diphosphate <=> Uracil + 5-Phospho-alpha-D-ribose 1-diphosphate (R00966, EC 2.4.2.9). Catalysed by uracil phosphoribosyltransferase: upp (BVAF_520).
CMP <=> CDP. ATP + CMP <=> ADP + CDP (R00512, EC 2.7.4.25). Catalysed by CMP/dCMP kinase: cmk (BVAF_384).
dUMP => dUDP. ATP + dUMP <=> ADP + dUDP (R02098, EC 2.7.4.9). Catalysed by dTMP kinase: tmk.
Deoxyuridine => dUMP. ATP + Deoxyuridine <=> ADP + dUMP (R02099, EC 2.7.1.21). Catalysed by thymidine kinase: tdk (BVAF_435).
dCMP <=> dCDP. ATP + dCMP <=> ADP + dCDP (R01665, EC 2.7.4.25). Catalysed by CMP/dCMP kinase: cmk.
Thymidine => dTMP. ATP + Thymidine <=> ADP + dTMP (R01567, EC 2.7.1.21). Catalysed by thymidine kinase: tdk.
dIDP <=> dITP. ATP + dIDP <=> ADP + dITP (R03530, EC 2.7.4.6). Catalysed by nucleoside-diphosphate kinase: ndk.
IDP <=> ITP. ATP + IDP <=> ADP + ITP (R00722, EC 2.7.4.6). Catalysed by nucleoside-diphosphate kinase: ndk.
dAMP <=> dADP. ATP + dAMP <=> ADP + dADP (R01547, EC 2.7.4.3). Catalysed by adenylate kinase: adk.

[Modules complete in this genome]
Adenine ribonucleotide biosynthesis, IMP => ADP,ATP (M00049)
Guanine ribonucleotide biosynthesis, IMP => GDP,GTP (M00050)
Pyrimidine ribonucleotide biosynthesis, UMP => UDP/UTP,CDP/CTP (M00052)
Deoxyribonucleotide biosynthesis, ADP/GDP/CDP/UDP => dATP/dGTP/dCTP/dUTP (M00053)
